Sulfur cycle - Rhipicephalus sanguineus (brown dog tick)
KEGG pathway rsan01320
Organism: Rhipicephalus sanguineus (brown dog tick) (Eukaryotes > Animals > other Arthropods > Chelicerates)
The steps and any description are KEGG's general ones. This genome's genes are matched to them by orthology.
Class: Pathway map

Reactions:
* Sulfate => Adenylyl sulfate. ATP + Sulfate <=> Diphosphate + Adenylyl sulfate (R00529, EC 2.7.7.4). Catalysed by 3'-phosphoadenosine 5'-phosphosulfate synthase: Papss (119402266).
* Adenylyl sulfate => 3'-Phosphoadenylyl sulfate. ATP + Adenylyl sulfate <=> ADP + 3'-Phosphoadenylyl sulfate (R00509, EC 2.7.1.25). Catalysed by 3'-phosphoadenosine 5'-phosphosulfate synthase: Papss.
